Vitamin B6 metabolism in Streptococcus pneumoniae MNZ14
Subsystem of AGORA2 Streptococcus pneumoniae MNZ14, a genome-scale metabolic model of Streptococcus pneumoniae MNZ14, version 2.01. It holds 4 reactions and 5 genes.

- H2O + O-Phospho-4-hydroxy-L-threonine → 4-Hydroxy-L-threonine + phosphate in the cytosol. 4-Hydroxy-L-threonine synthase (EC 4.2.3.1), encoded by SP4UMMC_RS0109770. MetaNetX MNXR239.
- D-Erythrose 4-phosphate + H2O + NAD+ ⇌ 4-Phospho-D-erythronate + 2 H+ + NADH in the cytosol. Erythrose 4-phosphate dehydrogenase (EC 1.2.1.72), encoded by 1315308.3.2206.peg. MetaNetX MNXR1822.
- Glyceraldehyde 3-phosphate + L-glutamine + D-ribulose 5-phosphate(2-) → L-glutamate + 3 H2O + H+ + phosphate + Pyridoxal 5-phosphate in the cytosol. Pyridoxine biosynthesis glutamine amidotransferase (EC 2.4.2.-), encoded by SP4UMMC_RS0104745 or SP4UMMC_RS0104750. MetaNetX MNXR79873.
- ATP + Pyridoxal → ADP + H+ + Pyridoxal 5-phosphate in the cytosol. Pyridoxal Kinase (EC 2.7.1.35), encoded by 1315308.3.1262_12.peg. Rhea 10227; KEGG R00174; MetaNetX MNXR103361.

Genes: SP4UMMC_RS0109770, 1315308.3.2206.peg, SP4UMMC_RS0104745, SP4UMMC_RS0104750, 1315308.3.1262_12.peg